# Degradation of aromatic compounds - Gracilibacillus caseinilyticus
KEGG pathway gcs01220
Organism: Gracilibacillus caseinilyticus (Prokaryotes > Bacteria > Bacilli > Gracilibacillus)
Derived from the reference map by orthology, which does not show that the pathway is active here.
Class: Pathway map

Microorganisms are known to be capable of degrading diverse chemical substances including man-made chemicals in the environment that are mostly aromatic compounds. This diagram illustrates combination patterns of reaction modules for biodegradation of aromatic compounds, consisting of three main types of ring dihydroxylation modules, followed by meta- or ortho-cleavage modules, together with an optional preprocessing module for converting methyl group to carboxyl group on the aromatic ring.

## Reactions
  Catechol => 2-Hydroxymuconate semialdehyde. Catechol + Oxygen <=> 2-Hydroxymuconate semialdehyde (R00816, EC 1.13.11.2). Catalysed by catechol 2,3-dioxygenase: MUN88_02260.
  2-Hydroxymuconate <=> gamma-Oxalocrotonate (R03966, EC 5.3.2.6). Catalysed by 4-oxalocrotonate tautomerase: MUN88_09260.
  4-Methylcatechol => 2-Hydroxy-5-methyl-cis,cis-muconic semialdehyde. 4-Methylcatechol + Oxygen <=> 2-Hydroxy-5-methyl-cis,cis-muconic semialdehyde (R05295, EC 1.13.11.2). Catalysed by catechol 2,3-dioxygenase: MUN88_02260.
  2-Hydroxy-5-methyl-cis,cis-muconate <=> 2-Oxo-5-methyl-cis-muconate (R05389, EC 5.3.2.6). Catalysed by 4-oxalocrotonate tautomerase: MUN88_09260.
  2-Carboxy-2,5-dihydro-5-oxofuran-2-acetate => 2-Oxo-2,3-dihydrofuran-5-acetate. 2-Carboxy-2,5-dihydro-5-oxofuran-2-acetate <=> 2-Oxo-2,3-dihydrofuran-5-acetate + CO2 (R03470, EC 4.1.1.44). Catalysed by 4-carboxymuconolactone decarboxylase: MUN88_02035, MUN88_06600, MUN88_06720.
  2,3-Dihydroxytoluene => 2-Hydroxy-6-keto-2,4-heptadienoate. 2,3-Dihydroxytoluene + Oxygen <=> 2-Hydroxy-6-keto-2,4-heptadienoate (R04089, EC 1.13.11.2). Catalysed by catechol 2,3-dioxygenase: MUN88_02260.
  3-Vinylcatechol => 2-Hydroxy-6-oxoocta-2,4,7-trienoate. 3-Vinylcatechol + Oxygen <=> 2-Hydroxy-6-oxoocta-2,4,7-trienoate (R05404, EC 1.13.11.2). Catalysed by catechol 2,3-dioxygenase: MUN88_02260.
